Cardiolipin Biosynthesis CL(22:5(4Z,7Z,10Z,13Z,16Z)/14:0/16:1(9Z)/18:1(9Z)) (SMP0673213)

Organism: Rattus norvegicus
Category: Metabolite Pathway / Metabolic
Propagated by homology from SMP0229576

Description:
Cardiolipin (CL) is an important component of the inner mitochondrial membrane where it constitutes about 20% of the total lipid composition. It is essential for the optimal function of numerous enzymes that are involved in mitochondrial energy metabolism (Wikipedia). Cardiolipin biosynthesis occurs mainly in the mitochondria, but there also exists an alternative synthesis route for CDP-diacylglycerol that takes place in the endoplasmic reticulum. This second route may supplement this pathway. All membrane-localized enzymes are coloured dark green in the image. First, dihydroxyacetone phosphate (or glycerone phosphate) from glycolysis is used by the cytosolic enzyme glycerol-3-phosphate dehydrogenase [NAD(+)] to synthesize sn-glycerol 3-phosphate. Second, the mitochondrial outer membrane enzyme glycerol-3-phosphate acyltransferase esterifies an acyl-group to the sn-1 position of sn-glycerol 3-phosphate to form 1-acyl-sn-glycerol 3-phosphate (lysophosphatidic acid or LPA). Third, the enzyme 1-acyl-sn-glycerol-3-phosphate acyltransferase converts LPA into phosphatidic acid (PA or 1,2-diacyl-sn-glycerol 3-phosphate) by esterifying an acyl-group to the sn-2 position of the glycerol backbone. PA is then transferred to the inner mitochondrial membrane to continue cardiolipin synthesis. Fourth, magnesium-dependent phosphatidate cytidylyltransferase catalyzes the conversion of PA into CDP-diacylglycerol. Fifth, CDP-diacylglycerol--glycerol-3-phosphate 3-phosphatidyltransferase synthesizes phosphatidylglycerophosphate (PGP). Sixth, phosphatidylglycerophosphatase and protein-tyrosine phosphatase dephosphorylates PGP to form phosphatidylglycerol (PG). Last, cardiolipin synthase catalyzes the synthesis of cardiolipin by transferring a phosphatidyl group from a second CDP-diacylglycerol to PG. It requires a divalent metal cation cofactor.

References:
PMID 15057822, PMID 22673903, PMID 15489334, PMID 15632090